One subsystem of Path2Models BMID000000142777, a genome-scale metabolic model of Yersinia pestis bv. Medievalis (strain Harbin 35): 2 reactions and 3 genes.
The model assigns no subsystems; reactions are grouped by the KEGG pathway of their KEGG reaction, so a group may be only a fragment of its pathway. Arrows are two-way because the pipeline did not curate directions.

1. L-tyrosine:2-oxoglutarate aminotransferase, EC 2.6.1.1, 2.6.1.5, 2.6.1.57, 2.6.1.9
   2-oxoglutarate + L-tyrosine zwitterion <=> 3-(4-hydroxyphenyl)pyruvate + L-glutamate  (intracellular)
   Genes: YPC_2603 or YPC_0682

2. Prephenate:NAD+ oxidoreductase(decarboxylating), EC 1.3.1.12, 1.3.1.43, 1.3.1.52
   prephenate + NAD(+) <=> NADH(2-) + CO(2) + 3-(4-hydroxyphenyl)pyruvate  (intracellular)
   Genes: YPC_3590

Genes: YPC_2603, YPC_0682, YPC_3590

Subsystem: Novobiocin biosynthesis